epoxysqualene biosynthesis in an organism or community that the file does not name
Subsystem of bin_038 (David-Lee86/min-com-choc), a genome-scale metabolic model of an organism or community that the file does not name. It holds 3 reactions.

reaction | equation | compartment | EC | gene rule | PMID
Farnesyl-diphosphate:farnesyl-diphosphate farnesyltransferase | 2 (2E,6E)-farnesyl diphosphate => presqualene diphosphate + diphosphate | cytosol | - | - | -
squalene synthase | presqualene diphosphate + NAD(P)H + H+ => squalene + NAD(P)+ + diphosphate | cytosol | - | - | -
Squalene,hydrogen-donor:oxygen oxidoreductase (2,3-epoxidizing) | squalene + dioxygen + a reduced [NADPH-hemoprotein reductase] => (3S)-2,3-epoxy-2,3-dihydrosqualene + H2O + an oxidized [NADPH-hemoprotein reductase] | cytosol | - | - | -